SRR9206312.asm1 (Gibbons-Lab/2021_microbiome_course_data): Nucleotides and nucleic acids
Organism: an organism or community that the file does not name
7 reactions and 3 genes.
The model file names no subsystems; reactions are grouped by the subsystem or pathway that their identifiers have in BiGG, VMH, KEGG or MetaCyc, so a group may be only a fragment of its pathway.

1. 3  nucleotidase  3  AMP (3NUCLE1), EC 3.1.3.6
   3 AMP + H2O <=> Adenosine + Phosphate  (cytosol)
   Genes: k141_58_39

2. 3  nucleotidase  3  UMP (3NUCLE2), EC 3.1.3.6
   3 UMP + H2O <=> Phosphate + Uridine  (cytosol)
   Genes: k141_58_39

3. 3  nucleotidase  3  cMP (3NUCLE3), EC 3.1.3.6
   3 CMP + H2O <=> Cytidine + Phosphate  (cytosol)
   Genes: k141_58_39

4. 3  nucleotidase  guanosine 3  phosphate (3NUCLE4), EC 3.1.3.6
   Guanosine 3 phosphate + H2O <=> Guanosine + Phosphate  (cytosol)
   Genes: k141_58_39

5. Deoxycytidine kinase (ADADir), EC 2.7.1.145, 2.7.1.213, 2.7.1.74
   ATP + Deoxycytidine => ADP + DCMP + H+  (cytosol)
   Genes: k141_119_91

6. Phosphoribosylformylglycinamidine synthase (PRFGS_1), EC 6.3.5.3
   ATP + N2-Formyl-N1-(5-phospho-D-ribosyl)glycinamide + L-Glutamine + H2O => ADP + 2-(Formamido)-N1-(5-phospho-D-ribosyl)acetamidine + L-Glutamate + 2 H+ + Phosphate  (cytosol)
   Genes: k141_106_13

7. Uricase (URIC), EC 1.7.3.3
   2 H2O + O2 + Urate => Allantoin + CO2 + Hydrogen peroxide  (cytosol)

Genes: k141_58_39, k141_119_91, k141_106_13